Bacterial chemotaxis - Escherichia coli O18:K1 PMV-1 (ExPEC)
KEGG pathway ecoi02030
Organism: Escherichia coli O18:K1 PMV-1 (ExPEC) (Prokaryotes > Bacteria > Enterobacteria > Escherichia)
The steps and any description are KEGG's general ones. This genome's genes are matched to them by orthology.
Class: Cellular Processes > Cell motility

Interactions and regulation (reference wiring, genes placed by orthology):
  cheA activates cheY and cheB by phosphorylation.
  cheB activates and inhibits tsr/tar and aer by demethylation.
  aer activates the complex of cheW + cheA.
  tsr/tar activates the complex of cheW + cheA.
  cheY acts indirectly on the complex of fliN + fliM + fliG.
  The complex of fliN + fliM + fliG acts indirectly on the complex of motA + motB_1/motB_2.
  cheR activates and inhibits tsr/tar and aer by methylation.
  cheZ inhibits cheY by dephosphorylation.
  fliN inhibits cheY by dephosphorylation.
  Maltose activates malE.
  malE activates tar.
  tar activates the complex of cheW + cheA.
  D-Ribose activates rbsB_1/rbsB_2.
  D-Galactose activates mglB.
  Dipeptide activates dppA_2.
  Serine activates tsr.
  tsr activates the complex of cheW + cheA.
  L-Aspartate activates tar.

Genes:
  tsr (ECOPMV1_04809): Serine chemoreceptor protein [K05874]
  tar (ECOPMV1_01978): Aspartate chemoreceptor protein [K05875]
  aer (ECOPMV1_03390): Aerotaxis receptor [K03776]
  malE (ECOPMV1_04416): Maltodextrin-binding protein [K10108]
  rbsB_1 (ECOPMV1_03563): D-ribose-binding periplasmic protein precursor [K10439]
  rbsB_2 (ECOPMV1_04089): D-ribose-binding periplasmic protein precursor [K10439]
  mglB (ECOPMV1_02311): D-galactose/ D-glucose-binding protein [K10540]
  dppA_2 (ECOPMV1_03882): Dipeptide-binding protein [K12368]
  cheA (ECOPMV1_01981): Chemotaxis protein CheA [K03407; EC 2.7.13.3]
  cheW (ECOPMV1_01980): Chemotaxis protein CheW [K03408]
  cheY (ECOPMV1_01974): Chemotaxis protein CheY [K03413]
  cheZ (ECOPMV1_01973): hypothetical protein [K03414]
  cheB (ECOPMV1_01975): Chemotaxis response regulator protein-glutamate methylesterase [K03412; EC 3.1.1.61, 3.5.1.44]
  cheR (ECOPMV1_01976): Chemotaxis protein methyltransferase [K00575; EC 2.1.1.80]
  fliG (ECOPMV1_02028): Flagellar motor switch protein FliG [K02410]
  fliM (ECOPMV1_02034): Flagellar motor switch protein FliM [K02416]
  fliN (ECOPMV1_02035): Flagellar motor switch protein FliN [K02417]
  motA (ECOPMV1_01983): Chemotaxis protein MotA [K02556]
  motB_1 (ECOPMV1_00260): Chemotaxis protein MotB [K02557]
  motB_2 (ECOPMV1_01982): Chemotaxis protein MotB [K02557]
